ModelinRefCondition_sqdg160_c (bgoli/cbmpy-dev): Tyrosine, Tryptophan, and Phenylalanine Metabolism
Organism: an organism or community that the file does not name
19 reactions.
The model file names no subsystems; reactions are grouped by the subsystem or pathway that their identifiers have in BiGG, VMH, KEGG or MetaCyc, so a group may be only a fragment of its pathway.

1. tyrosine transaminase, EC 2.6.1.1, 2.6.1.5, 2.6.1.57
   2-Oxoglutarate + L-Tyrosine ⇌ 3-(4-Hydroxyphenyl)pyruvate + L-Glutamate  (cytosol)

2. phenylalanine transaminase, EC 2.6.1.1, 2.6.1.5, 2.6.1.57
   2-Oxoglutarate + L-Phenylalanine ⇌ L-Glutamate + Phenylpyruvate  (cytosol)

3. shikimate kinase, EC 2.7.1.71
   ATP + Shikimate → ADP + H+ + Shikimate 5-phosphate  (cytosol)

4. chorismate synthase, EC 4.2.3.5
   5-O-(1-Carboxyvinyl)-3-phosphoshikimate → Phosphate + chorismate  (cytosol)

5. anthranilate synthase, EC 4.1.3.27
   L-Glutamine + chorismate → H+ + L-Glutamate + Pyruvate + Anthranilate  (cytosol)

6. anthranilate phosphoribosyltransferase, EC 2.4.2.18
   5-Phospho-alpha-D-ribose 1-diphosphate + Anthranilate → Diphosphate + N-(5-Phospho-D-ribosyl)anthranilate  (cytosol)

7. phosphoribosylanthranilate isomerase (irreversible), EC 5.3.1.24
   N-(5-Phospho-D-ribosyl)anthranilate → 1-(2-Carboxyphenylamino)-1-deoxy-D-ribulose 5-phosphate  (cytosol)

8. indole-3-glycerol-phosphate synthase, EC 4.1.1.48
   H+ + 1-(2-Carboxyphenylamino)-1-deoxy-D-ribulose 5-phosphate → CO2 + H2O + C'-(3-Indolyl)-glycerol 3-phosphate  (cytosol)

9. Tryptophan synthase (indoleglycerol phosphate), EC 4.1.2.8, 4.2.1.20
   C'-(3-Indolyl)-glycerol 3-phosphate → Glyceraldehyde 3-phosphate + Indole  (cytosol)

10. Tryptophan synthase (indole), EC 4.2.1.122, 4.2.1.20
   Indole + L-Serine ⇌ L-Tryptophan + H2O  (cytosol)

11. tryptophan synthase (indoleglycerol phosphate), EC 4.2.1.20
   L-Serine + C'-(3-Indolyl)-glycerol 3-phosphate → H2O + Glyceraldehyde 3-phosphate + L-Tryptophan  (cytosol)

12. chorismate mutase, EC 5.4.99.5
   chorismate → Prephenate  (cytosol)

13. prephenate dehydratase, EC 4.2.1.51, 4.2.1.91
   H+ + Prephenate → CO2 + H2O + Phenylpyruvate  (cytosol)

14. prephenate dehydrogenase, EC 1.3.1.12
   NAD+ + Prephenate → NADH + 3-(4-Hydroxyphenyl)pyruvate + CO2  (cytosol)

15. amidase, EC 3.5.1.4
   H2O + Indole-3-acetamide → Ammonium + Indole-3-acetate  (cytosol)

16. amidase, EC 3.5.1.11, 3.5.1.4
   H2O + 2-Phenylacetamide → Ammonium + Phenylacetic acid  (cytosol)

17. 3-deoxy-D-arabino-heptulosonate 7-phosphate synthetase, EC 2.5.1.54
   H2O + D-Erythrose 4-phosphate + Phosphoenolpyruvate → Phosphate + 2-Dehydro-3-deoxy-D-arabino-heptonate 7-phosphate  (cytosol)

18. 3-dehydroquinate synthase, EC 4.2.3.4
   2-Dehydro-3-deoxy-D-arabino-heptonate 7-phosphate → Phosphate + 3-Dehydroquinate  (cytosol)

19. 3-dehydroquinate dehydratase, irreversible, EC 4.2.1.10
   3-Dehydroquinate → H2O + 3-Dehydroshikimate  (cytosol)